AGORA2 Actinomyces sp ICM39: Cell wall biosynthesis
Organism: Actinomyces sp ICM39
35 reactions and 16 genes.

1. CDP-glycerol polyglycerophosphate glycerophosphotransferase (CDPGLYCGPT)
   N-Acetyl-beta-D-mannosaminyl-1,4-N-acetyl-D- glucosaminyldiphosphoundecaprenol + 45 CDPglycerol ⇌ 45 CMP + 45 H+ + Prenol-45n teichoic acid  (cytosol)

2. D-alanine-polyphosphoribitol ligase (ALAPGPL)
   45 D-alanine + 45 ATP + Prenol-45n teichoic acid → 45 AMP + 45 H2O + 45 Diphosphate + Prenol-45n teichoic acid-alanine substituted  (cytosol)

3. Teichoic acid D-alanine substituted export (TECAAE)
   Peptidoglycan polymer (n-1 subunits) + Prenol-45n teichoic acid-alanine substituted ⇌ glycerol teichoic acid (n=45), linked, D-ala substituted + Undecaprenyl phosphate  (cytosol)
   Genes: unknown gene and HMPREF1137_RS09455

4. UDP-N-acetylglucosamine:undecaprenylphosphate N-acetylglucosamine -1-phosphate transferase (ACGAMT), EC 2.7.8.33
   UDP-N-acetyl-alpha-D-glucosamine(2-) + Undecaprenyl phosphate → UMP + Undecaprenyl diphospho N-acetyl-glucosamine  (cytosol)
   Genes: HMPREF1137_RS04595

5. Minor teichoic acid synthesis (n=30) (TECA4S)
   H2O + 30 UDP-N-acetyl-D-galactosamine(2-) + 30 UDPglucose ⇌ minor teichoic acid (acetylgalactosamine glucose phosphate, n=30) + 30 UDP + 30 UMP  (cytosol)

6. phospho-N-acetylmuramoyl-pentapeptide-transferase (gamma-glutamate) (PAPPT2), EC 2.7.8.13
   UDP-N-acetylmuramoyl-L-alanyl-gamma-D-glutamyl-L-lysyl-D-alanyl-D-alanine + Undecaprenyl phosphate → Undecaprenyl-diphospho-N-acetylmuramoyl-L-alanyl-gamma-D-glutamyl-L-lysyl-D-alanyl-D-alanine + UMP  (cytosol)
   Genes: HMPREF1137_RS00915

7. UDP-N-acetylglucosamine-N-acetylmuramyl-(pentapeptide)pyrophosphoryl-undecaprenol N-acetylglucosamine transferase (UAGPT2), EC 2.4.1.227
   Undecaprenyl-diphospho-N-acetylmuramoyl-L-alanyl-gamma-D-glutamyl-L-lysyl-D-alanyl-D-alanine + UDP-N-acetyl-alpha-D-glucosamine(2-) → H+ + Undecaprenyl-diphospho-N-acetylmuramoyl-(N-acetylglucosamine)-L-alanyl-gamma-D-glutamyl-L-lysyl-D-alanyl-D-alanine + UDP  (cytosol)
   Genes: HMPREF1137_RS00900

8. glutamine synthetase (uaaGgla) (GLNSP2), EC 6.3.1.2
   ATP + Ammonium + Undecaprenyl-diphospho-N-acetylmuramoyl-(N-acetylglucosamine)-L-alanyl-gamma-D-glutamyl-L-lysyl-D-alanyl-D-alanine → ADP + H+ + phosphate + Undecaprenyl-diphospho-N-acetylmuramoyl-(N-acetylglucosamine)-L-alanyl-D-isoglutaminyl-L-lysyl-D-alanyl-D-alanine  (cytosol)
   Genes: HMPREF1137_RS07130 or HMPREF1137_RS02460 or HMPREF1137_RS09630

9. phospho-N-acetylmuramoyl-pentapeptide-transferase (meso-2,6-diaminopimelate) (PAPPT3), EC 2.7.8.13
   Undecaprenyl phosphate + UDP-N-acetylmuramoyl-L-alanyl-D-glutamyl-meso-2,6-diaminopimeloyl-D-alanyl-D-alanine → Undecaprenyl-diphospho-N-acetylmuramoyl-L-alanyl-D-glutamyl-meso-2,6-diaminopimeloyl-D-alanyl-D-alanine + UMP  (cytosol)
   Genes: HMPREF1137_RS00915

10. UDP-N-acetylglucosamine-N-acetylmuramyl-(pentapeptide)pyrophosphoryl-undecaprenol N-acetylglucosamine transferase (UAGPT3), EC 2.4.1.227
   UDP-N-acetyl-alpha-D-glucosamine(2-) + Undecaprenyl-diphospho-N-acetylmuramoyl-L-alanyl-D-glutamyl-meso-2,6-diaminopimeloyl-D-alanyl-D-alanine → H+ + Undecaprenyl-diphospho-N-acetylmuramoyl-(N-acetylglucosamine)-L-ala-D-glu-meso-2,6-diaminopimeloyl-D-ala-D-ala + UDP  (cytosol)
   Genes: HMPREF1137_RS00900

11. glutamine synthetase (uaagmda) (GLNSP3), EC 6.3.1.2
   ATP + Ammonium + Undecaprenyl-diphospho-N-acetylmuramoyl-(N-acetylglucosamine)-L-ala-D-glu-meso-2,6-diaminopimeloyl-D-ala-D-ala → ADP + H+ + phosphate + Undecaprenyl-diphospho-N-acetylmuramoyl-(N-acetylglucosamine)-L-alanyl-D-glutaminyl-meso-2,6-diaminopimeloyl-D-alanyl-D-alanine  (cytosol)
   Genes: HMPREF1137_RS02460 or HMPREF1137_RS07130 or HMPREF1137_RS09630

12. Peptidoglycan subunit synthesis (PEPGLY)
   Peptidoglycan polymer (n-1 subunits) + H+ + Undecaprenyl-diphospho-N-acetylmuramoyl-(N-acetylglucosamine)-L-ala-D-glu-meso-2,6-diaminopimeloyl-D-ala-D-ala → Peptidoglycan polymer (n subunits) + CO2 + Undecaprenyl diphosphate  (cytosol)
   Genes: HMPREF1137_RS03245 or HMPREF1137_RS08940

13. undecaprenyl-diphosphatase (UDCPDP), EC 3.6.1.27
   H2O + Undecaprenyl diphosphate → H+ + phosphate + Undecaprenyl phosphate  (cytosol)

14. Teichoic acid glucose substituted export (TECAGE)
   Peptidoglycan polymer (n-1 subunits) + Prenol-45n teichoic acid-glucose substituted ⇌ glycerol teichoic acid (n=45), linked, glucose substituted + Undecaprenyl phosphate  (cytosol)
   Genes: HMPREF1137_RS09455 and unknown gene

15. Teichoic acid unsubstituted export (TECAUE)
   Peptidoglycan polymer (n-1 subunits) + Prenol-45n teichoic acid ⇌ glycerol teichoic acid (n=45), linked, unsubstituted + Undecaprenyl phosphate  (cytosol)
   Genes: unknown gene and HMPREF1137_RS09455

16. Polyglycerol-phosphate alpha-glucosyltransferase (PGPGT)
   Prenol-45n teichoic acid + 45 UDPglucose ⇌ 45 H+ + Prenol-45n teichoic acid-glucose substituted + 45 UDP  (cytosol)

17. glucosamine-1-phosphate N-acetyltransferase (G1PACT), EC 2.3.1.157
   Acetyl-CoA + D-Glucosamine 1-phosphate → N-Acetyl-D-glucosamine 1-phosphate + CoA + H+  (cytosol)
   Genes: HMPREF1137_RS05065 and HMPREF1137_RS05065

18. glutamine synthetase (uaaAgld) (GLNSP1), EC 6.3.1.2
   ATP + Ammonium + Undecaprenyl-diphospho-N-acetylmuramoyl-(N-acetylglucosamine)-L-alanyl-D-glutamyl-L-lysyl-D-alanyl-D-alanine → ADP + H+ + phosphate + Undecaprenyl-diphospho-N-acetylmuramoyl-(N-acetylglucosamine)-L-alanyl-D-glutaminyl-L-lysyl-D-alanyl-D-alanine  (cytosol)
   Genes: HMPREF1137_RS07130 or HMPREF1137_RS02460 or HMPREF1137_RS09630

19. phosphoglucosamine mutase (PGAMT), EC 5.4.2.10
   D-Glucosamine 1-phosphate ⇌ D-Glucosamine 6-phosphate  (cytosol)
   Genes: HMPREF1137_RS07520

20. DTDP-4-Dehydrorhamnose 3, 5-Epimerase (TDPDRE), EC 5.1.3.13
   dTDP-4-dehydro-6-deoxy-alpha-D-glucose(2-) → dTDP-4-dehydro-6-deoxy-L-mannose(2-)  (cytosol)
   Genes: HMPREF1137_RS02300

21. myristoyl-lipoteichoic acid synthesis (n=24), linked, N-acetylglucosamine substituted (TECA5S140), EC 2.7.8.-
   Myristoyllipoteichoic acid (n=24), linked, unsubstituted + 24 UDP-N-acetyl-alpha-D-glucosamine(2-) ⇌ 24 H+ + Myristoyllipoteichoic acid (n=24), linked, N-acetyl-D-glucosamine + 24 UDP  (cytosol)
   Genes: HMPREF1137_RS04595

22. palmitoyl-lipoteichoic acid synthesis (n=24), linked, N-acetylglucosamine substituted (TECA5S160), EC 2.7.8.-
   Palmitoyllipoteichoic acid (n=24), linked, unsubstituted + 24 UDP-N-acetyl-alpha-D-glucosamine(2-) ⇌ 24 H+ + Palmitoyllipoteichoic acid (n=24), linked, N-acetyl-D-glucosamine + 24 UDP  (cytosol)
   Genes: HMPREF1137_RS04595

23. stearoyl-lipoteichoic acid synthesis (n=24), linked, N-acetylglucosamine substituted (TECA5S180), EC 2.7.8.-
   Stearoyllipoteichoic acid (n=24), linked, unsubstituted + 24 UDP-N-acetyl-alpha-D-glucosamine(2-) ⇌ 24 H+ + Stearoyllipoteichoic acid (n=24), linked, N-acetyl-D-glucosamine + 24 UDP  (cytosol)
   Genes: HMPREF1137_RS04595

24. anteisopentadecanoyl-lipoteichoic acid synthesis (n=24), linked, N-acetylglucosamine substituted (TECA5SAI15), EC 2.7.8.-
   Anteisopentadecanoyllipoteichoic acid (n=24), linked, unsubstituted + 24 UDP-N-acetyl-alpha-D-glucosamine(2-) ⇌ Anteisopentadecanoyllipoteichoic acid (n=24), linked, N-acetyl-D-glucosamine + 24 H+ + 24 UDP  (cytosol)
   Genes: HMPREF1137_RS04595

25. anteisoheptadecanoyl-lipoteichoic acid synthesis (n=24), linked, N-acetylglucosamine substituted (TECA5SAI17), EC 2.7.8.-
   Anteisoheptadecanoyllipoteichoic acid (n=24), linked, unsubstituted + 24 UDP-N-acetyl-alpha-D-glucosamine(2-) ⇌ Anteisoheptadecanoyllipoteichoic acid (n=24), linked, N-acetyl-D-glucosamine + 24 H+ + 24 UDP  (cytosol)
   Genes: HMPREF1137_RS04595

26. isotetradecanoyl-lipoteichoic acid synthesis (n=24), linked, N-acetylglucosamine substituted (TECA5SI14), EC 2.7.8.-
   Isotetradecanoyllipoteichoic acid (n=24), linked, unsubstituted + 24 UDP-N-acetyl-alpha-D-glucosamine(2-) ⇌ 24 H+ + Isotetradecanoyllipoteichoic acid (n=24), linked, N-acetyl-D-glucosamine + 24 UDP  (cytosol)
   Genes: HMPREF1137_RS04595

27. isopentadecanoyl-lipoteichoic acid synthesis (n=24), linked, N-acetylglucosamine substituted (TECA5SI15), EC 2.7.8.-
   Isopentadecanoyllipoteichoic acid (n=24), linked, unsubstituted + 24 UDP-N-acetyl-alpha-D-glucosamine(2-) ⇌ 24 H+ + Isopentadecanoyllipoteichoic acid (n=24), linked, N-acetyl-D-glucosamine + 24 UDP  (cytosol)
   Genes: HMPREF1137_RS04595

28. isohexadecanoyl-lipoteichoic acid synthesis (n=24), linked, N-acetylglucosamine substituted (TECA5SI16), EC 2.7.8.-
   Isohexadecanoyllipoteichoic acid (n=24), linked, unsubstituted + 24 UDP-N-acetyl-alpha-D-glucosamine(2-) ⇌ 24 H+ + Isohexadecanoyllipoteichoic acid (n=24), linked, N-acetyl-D-glucosamine + 24 UDP  (cytosol)
   Genes: HMPREF1137_RS04595

29. isoheptadecanoyl-lipoteichoic acid synthesis (n=24), linked, N-acetylglucosamine substituted (TECA5SI17), EC 2.7.8.-
   Isoheptadecanoyllipoteichoic acid (n=24), linked, unsubstituted + 24 UDP-N-acetyl-alpha-D-glucosamine(2-) ⇌ 24 H+ + Isoheptadecanoyllipoteichoic acid (n=24), linked, N-acetyl-D-glucosamine + 24 UDP  (cytosol)
   Genes: HMPREF1137_RS04595

30. UDP-N-acetylenolpyruvoylglucosamine reductase (UAPGR), EC 1.1.1.158
   H+ + NADPH + UDP-N-acetyl-3-O-(1-carboxyvinyl)-D-glucosamine → NADP+ + UDP-N-acetylmuramate  (cytosol)
   Genes: HMPREF1137_RS00470

31. UDP-N-acetylmuramoyl-L-alanine synthetase (UAMAS), EC 6.3.2.8
   L-alanine + ATP + UDP-N-acetylmuramate → ADP + H+ + phosphate + UDP-N-acetylmuramoyl-L-alanine  (cytosol)
   Genes: HMPREF1137_RS00895

32. UDP-N-acetylmuramoyl-L-alanyl-D-glutamate synthetase (UAMAGS), EC 6.3.2.9
   ATP + D-Glutamate + UDP-N-acetylmuramoyl-L-alanine → ADP + H+ + phosphate + UDP-N-acetylmuramoyl-L-alanyl-D-glutamate  (cytosol)
   Genes: HMPREF1137_RS00910

33. UDP-N-acetylmuramoyl-L-alanyl-D-glutamyl-meso-2,6-diaminopimelate synthetase (UAAGDS), EC 6.3.2.13
   meso-2,6-Diaminoheptanedioate + ATP + UDP-N-acetylmuramoyl-L-alanyl-D-glutamate → ADP + H+ + phosphate + UDP-N-acetylmuramoyl-L-alanyl-D-gamma-glutamyl-meso-2,6-diaminopimelate  (cytosol)
   Genes: HMPREF1137_RS04060

34. UDP-N-acetylmuramoyl-L-alanyl-D-glutamyl-meso-2,6-diaminopimeloyl-D-alanyl-D-alanine synthetase (UGMDDS), EC 6.3.2.15
   D-Alanyl-D-alanine + ATP + UDP-N-acetylmuramoyl-L-alanyl-D-gamma-glutamyl-meso-2,6-diaminopimelate → ADP + H+ + phosphate + UDP-N-acetylmuramoyl-L-alanyl-D-glutamyl-meso-2,6-diaminopimeloyl-D-alanyl-D-alanine  (cytosol)

35. Undecaprenyl diphosphate synthase (UDCPDPS), EC 2.5.1.31
   Farnesyl diphosphate + 8 Isopentenyl diphosphate → 8 Diphosphate + Undecaprenyl diphosphate  (cytosol)

Genes: HMPREF1137_RS04595, HMPREF1137_RS05065, HMPREF1137_RS07130, HMPREF1137_RS02460, HMPREF1137_RS09630, HMPREF1137_RS00915, HMPREF1137_RS03245, HMPREF1137_RS08940, HMPREF1137_RS07520, HMPREF1137_RS02300, HMPREF1137_RS09455, HMPREF1137_RS04060, HMPREF1137_RS00900, HMPREF1137_RS00910, HMPREF1137_RS00895, HMPREF1137_RS00470